One subsystem of AGORA 1.03 Citrobacter koseri ATCC BAA-895, a genome-scale metabolic model of Citrobacter koseri ATCC BAA-895: 17 reactions and 11 genes.

1. 8-amino-7-oxononanoate synthase, EC 2.3.1.47
   L-alanine + H+ + Pimeloyl-CoA <-> 8-Amino-7-oxononanoate + CO2 + CoA  (cytosol)
   Genes: 6666666.58943.peg.2023

2. adenosylmethionine-8-amino-7-oxononanoate transaminase, EC 2.6.1.62
   8-Amino-7-oxononanoate + S-Adenosyl-L-methionine <-> S-Adenosyl-4-methylthio-2-oxobutanoate + 7,8-Diaminononanoate  (cytosol)
   Genes: 6666666.58943.peg.2025

3. dethiobiotin synthase, EC 6.3.3.3
   ATP + CO2 + 7,8-Diaminononanoate -> ADP + Dethiobiotin + 3 H+ + phosphate  (cytosol)
   Genes: 6666666.58943.peg.1383 or 6666666.58943.peg.2021

4. Biotin synthase, EC 2.8.1.6
   S-Adenosyl-L-methionine + Dethiobiotin + Sulfur -> Biotin + 5-Deoxyadenosine + H+ + L-methionine  (cytosol)
   Genes: 6666666.58943.peg.2024

5. 8-amino-7-oxononanoate synthase (pimeloyl-ACP), EC 2.3.1.47
   L-alanine + H+ + Pimeloyl-ACP <-> 8-Amino-7-oxononanoate + acyl carrier protein + CO2  (cytosol)
   Genes: 6666666.58943.peg.1963

6. biotin-[acetyl-CoA-carboxylase] ligase, irreversible
   Biotinyl-5-AMP + Diphosphate -> ATP + Biotin + H+  (cytosol)
   Genes: 6666666.58943.peg.2601

7. biotin-carboxyl-carrier-protein:carbon-dioxide ligase (ADP-forming)
   Holocarboxylase (biotin covalent bound to Lys residue of apoC) + ATP + Bicarbonate -> ADP + Carboxybiotin-carboxyl-carrier protein + H+ + phosphate  (cytosol)
   Genes: 6666666.58943.peg.4016 and 6666666.58943.peg.4017 and 6666666.58943.peg.2601 and 6666666.58943.peg.2601

8. Malonyl-CoA methyltransferase BioC
   S-Adenosyl-L-methionine + Malonyl-CoA -> S-Adenosyl-L-homocysteine + Malonyl-CoA methyl ester  (cytosol)

9. Malonyl-CoA condensation catalyzed by FabH
   H+ + Malonyl-[acyl-carrier protein] + Malonyl-CoA methyl ester -> 3-ketoglutaryl-ACP methyl ester + CO2 + CoA  (cytosol)
   Genes: 6666666.58943.peg.1962

10. 3-ketoacyl-ACP-reductase (FabG)
   3-ketoglutaryl-ACP methyl ester + H+ + NADPH -> 3-hydroxyglutaryl-ACP methyl ester + NADP+  (cytosol)
   Genes: 6666666.58943.peg.1962

11. 3-hydroxyacyl-ACP-dehydratase (FabZ)
   3-hydroxyglutaryl-ACP methyl ester -> Enoylglutaryl-ACP methyl ester + H2O  (cytosol)
   Genes: 6666666.58943.peg.1962

12. Enoyl-ACP-reductase (FabI)
   Enoylglutaryl-ACP methyl ester + H+ + NADPH -> Glutaryl-ACP methyl ester + NADP+  (cytosol)
   Genes: 6666666.58943.peg.1962

13. Glutaryl-ACP condensation catalyzed by FabB or FabF
   Glutaryl-ACP methyl ester + H+ + Malonyl-[acyl-carrier protein] -> 3-ketopimeloyl-ACP methyl ester + acyl carrier protein + CO2  (cytosol)
   Genes: 6666666.58943.peg.1962

14. 3-ketoacyl-ACP-reductase (FabG)
   3-ketopimeloyl-ACP methyl ester + H+ + NADPH -> 3-hydroxypimeloyl-ACP methyl ester + NADP+  (cytosol)
   Genes: 6666666.58943.peg.1962

15. 3-hydroxyacyl-ACP-dehydratase (FabZ)
   3-hydroxypimeloyl-ACP methyl ester -> Enoylpimeloyl-ACP methyl ester + H2O  (cytosol)
   Genes: 6666666.58943.peg.1962

16. Enoyl-ACP-reductase (FabI)
   Enoylpimeloyl-ACP methyl ester + H+ + NADPH -> NADP+ + Pimeloyl-ACP methyl ester  (cytosol)
   Genes: 6666666.58943.peg.1962

17. Cleavage of ester from pimeloyl-ACP methyl ester (BioH)
   H2O + Pimeloyl-ACP methyl ester -> H+ + methanol + Pimeloyl-ACP  (cytosol)
   Genes: 6666666.58943.peg.4036

Genes: 6666666.58943.peg.1962, 6666666.58943.peg.2025, 6666666.58943.peg.2023, 6666666.58943.peg.1963, 6666666.58943.peg.2601, 6666666.58943.peg.4016, 6666666.58943.peg.4017, 6666666.58943.peg.2024, 6666666.58943.peg.1383, 6666666.58943.peg.2021, 6666666.58943.peg.4036

Subsystem: Biotin metabolism